tetrahydrofolate biosynthesis in an organism or community that the file does not name
Subsystem of GCA_000024945.1 (dienerlab/2026_strain_course), a genome-scale metabolic model of an organism or community that the file does not name. It holds 10 reactions and 3 genes.

- ATP + L-Glutamate + 10-Formyltetrahydrofolate => Phosphate + H+ + ADP + 10-Formyl-THF-L-glutamate in the cytosol. 10-Formyltetrahydrofolate:L-glutamate ligase (ADP-forming) (EC 6.3.2.12), encoded by CP001820_1_1252.
- ABEE + 6-hydroxymethyl dihydropterin => H2O + Dihydropteroate in the cytosol. 2-amino-4-hydroxy-6-hydroxymethyl-7,8-dihydropteridine:4-aminobenzoate 2-amino-4-hydroxydihydropteridine-6-methenyltransferase (EC 2.5.1.15), encoded by CP001820_1_495.
- ATP + L-Glutamate + Dihydropteroate => Phosphate + H+ + ADP + Dihydrofolate in the cytosol. 7,8-dihydropteroate:L-glutamate ligase (ADP-forming) (EC 6.3.2.12), encoded by CP001820_1_1252.
- NAD + Tetrahydrofolate <=> H+ + NADH + Dihydrofolate in the cytosol. 5,6,7,8-Tetrahydrofolate:NAD+ oxidoreductase (EC 1.5.1.3), encoded by CP001820_1_1386.
- NADP + Tetrahydrofolate <=> H+ + NADPH + Dihydrofolate in the cytosol. 5,6,7,8-Tetrahydrofolate:NADP+ oxidoreductase (EC 1.5.1.3), encoded by CP001820_1_1386.
- NAD + Dihydrofolate <=> H+ + NADH + Folate in the cytosol. Dihydrofolate:NAD+ oxidoreductase (EC 1.5.1.3), encoded by CP001820_1_1386.
- H+ + NADPH + Folate => NADP + Dihydrofolate in the cytosol. Dihydrofolate:NADP+ oxidoreductase (EC 1.5.1.3), encoded by CP001820_1_1386.
- 2 H+ + 2 NADPH + Folate => 2 NADP + Tetrahydrofolate in the cytosol. 5,6,7,8-tetrahydrofolate:NADP+ oxidoreductase (EC 1.5.1.3), encoded by CP001820_1_1386.
- 2 H+ + 2 NADH + Folate => 2 NAD + Tetrahydrofolate in the cytosol. 5,6,7,8-Tetrahydrofolate:NAD+ oxidoreductase (EC 1.5.1.3), encoded by CP001820_1_1386.
- ABEE + 2-Amino-4-hydroxy-6-hydroxymethyl-7-8-dihydropteridinediphosphate => PPi + H+ + Dihydropteroate in the cytosol. 2-amino-4-hydroxy-6-hydroxymethyl-7,8-dihydropteridine-diphosphate:4-aminobenzoate 2-amino-4-hydroxydihydropteridine-6-methenyltransferase (EC 2.5.1.15), encoded by CP001820_1_495.

Genes: CP001820_1_1386, CP001820_1_1252, CP001820_1_495